Pathway: Streptomycin biosynthesis - Asticcacaulis sp. MM231
KEGG pathway astm00521
Organism: Asticcacaulis sp. MM231 (Prokaryotes > Bacteria > Alphaproteobacteria > Asticcacaulis)
Genes are placed on KEGG's reference pathway by orthology. The organism may not use every step.
Only part of this genome's gene assignments is listed here.
Class: Metabolism > Biosynthesis of other secondary metabolites

[dTDP-L-Rha biosynthesis, Glc-1P => dTDP-L-Rha (module M00793, complete in this genome)]
Step 1: D-Glucose 1-phosphate => dTDP-glucose. dTTP + D-Glucose 1-phosphate <=> Diphosphate + dTDP-glucose (R02328, EC 2.7.7.24). Catalysed by glucose-1-phosphate thymidylyltransferase: rfbA (MMA231_03449).
Step 2: dTDP-glucose => dTDP-4-oxo-6-deoxy-D-glucose. dTDP-glucose <=> dTDP-4-oxo-6-deoxy-D-glucose + H2O (R06513, EC 4.2.1.46). Catalysed by dTDP-glucose 4,6-dehydratase: rffG (MMA231_03447).
Step 3: dTDP-4-oxo-6-deoxy-D-glucose <=> dTDP-4-dehydro-beta-L-rhamnose (R06514, EC 5.1.3.13). Catalysed by dTDP-4-dehydrorhamnose 3,5-epimerase: rfbC (MMA231_03446).
Step 4: dTDP-4-dehydro-beta-L-rhamnose => dTDP-L-rhamnose. dTDP-L-rhamnose + NADP+ <=> dTDP-4-dehydro-beta-L-rhamnose + NADPH + H+ (R02777, EC 1.1.1.133). Catalysed by dTDP-4-dehydrorhamnose reductase: rfbD_1 (MMA231_03448).

[Further reactions]
  D-Glucose 1-phosphate <=> D-Glucose 6-phosphate (R08639, EC 5.4.2.2). Catalysed by phosphomannomutase / phosphoglucomutase: algC (MMA231_01553).
  1D-myo-Inositol 3-phosphate => myo-Inositol. 1D-myo-Inositol 3-phosphate + H2O <=> myo-Inositol + Orthophosphate (R01187, EC 3.1.3.25). Catalysed by myo-inositol-1(or 4)-monophosphatase: suhB (MMA231_01102), cysQ_2 (MMA231_02588).
  myo-Inositol => 2,4,6/3,5-Pentahydroxycyclohexanone. myo-Inositol + NAD+ <=> 2,4,6/3,5-Pentahydroxycyclohexanone + NADH + H+ (R01183, EC 1.1.1.18). Catalysed by myo-inositol 2-dehydrogenase / D-chiro-inositol 1-dehydrogenase: idhA (MMA231_04366).
  D-Glucose => D-Glucose 6-phosphate. ATP + D-Glucose <=> ADP + D-Glucose 6-phosphate (R00299, EC 2.7.1.2). Catalysed by glucokinase: glk_1 (MMA231_00108), glk_2 (MMA231_00109), glk_4 (MMA231_03111).

[Modules complete in this genome]
  dTDP-L-Rha biosynthesis, Glc-1P => dTDP-L-Rha (M00793)
